A KEGG organism pathway
Organism: Yersinia enterocolitica WA (Prokaryotes > Bacteria > Enterobacteria > Yersinia)
The steps and any description are KEGG's general ones. This genome's genes are matched to them by orthology.

[Reaction sequence 1]
(1) UDP-glucose => UDP-glucuronate. UDP-glucose + H2O + 2 NAD+ <=> UDP-glucuronate + 2 NADH + 2 H+ (R00286, EC 1.1.1.22). Catalysed by UDPglucose 6-dehydrogenase: CH47_1671.
(2) UDP-glucuronate => UDP-L-Ara4O. UDP-glucuronate + NAD+ <=> UDP-L-Ara4O + CO2 + NADH + H+ (R07658, EC 1.1.1.305). Catalysed by UDP-4-amino-4-deoxy-L-arabinose formyltransferase / UDP-glucuronic acid dehydrogenase (UDP-4-keto-hexauronic acid decarboxylating): CH47_1625.
(3) UDP-L-Ara4O => UDP-L-Ara4N. UDP-L-Ara4O + L-Glutamate <=> UDP-L-Ara4N + 2-Oxoglutarate (R07659, EC 2.6.1.87). Catalysed by UDP-4-amino-4-deoxy-L-arabinose-oxoglutarate aminotransferase: arnB (CH47_1627).
(4) UDP-L-Ara4N => UDP-L-Ara4FN. 10-Formyltetrahydrofolate + UDP-L-Ara4N <=> Tetrahydrofolate + UDP-L-Ara4FN (R07660, EC 2.1.2.13). Catalysed by UDP-4-amino-4-deoxy-L-arabinose formyltransferase / UDP-glucuronic acid dehydrogenase (UDP-4-keto-hexauronic acid decarboxylating): CH47_1625.
(5) UDP-L-Ara4FN => Undecaprenyl phosphate alpha-L-Ara4FN. UDP-L-Ara4FN + di-trans,poly-cis-Undecaprenyl phosphate <=> Undecaprenyl phosphate alpha-L-Ara4FN + UDP (R07661, EC 2.4.2.53). Catalysed by undecaprenyl-phosphate 4-deoxy-4-formamido-L-arabinose transferase: arnC (CH47_1626).
(6) Undecaprenyl phosphate alpha-L-Ara4FN => Undecaprenyl phosphate alpha-L-Ara4N. Undecaprenyl phosphate alpha-L-Ara4FN + H2O <=> Undecaprenyl phosphate alpha-L-Ara4N + Formate (R07662, EC 3.5.1.-). Catalysed by undecaprenyl phosphate-alpha-L-ara4FN deformylase: CH47_1624.

[Reaction sequence 2]
(1) Sedoheptulose 7-phosphate <=> D-glycero-beta-D-manno-Heptose 7-phosphate (R05645, EC 5.3.1.28). Catalysed by D-sedoheptulose 7-phosphate isomerase: gmhA (CH47_2592).
(2) D-glycero-beta-D-manno-Heptose 7-phosphate => D-glycero-beta-D-manno-Heptose 1,7-bisphosphate. ATP + D-glycero-beta-D-manno-Heptose 7-phosphate <=> ADP + D-glycero-beta-D-manno-Heptose 1,7-bisphosphate (R05646, EC 2.7.1.167). Catalysed by D-beta-D-heptose 7-phosphate kinase / D-beta-D-heptose 1-phosphate adenosyltransferase: rfaE (CH47_4127).
(3) D-glycero-beta-D-manno-Heptose 1,7-bisphosphate => D-glycero-beta-D-manno-Heptose 1-phosphate. D-glycero-beta-D-manno-Heptose 1,7-bisphosphate + H2O <=> D-glycero-beta-D-manno-Heptose 1-phosphate + Orthophosphate (R05647, EC 3.1.3.82). Catalysed by D-glycero-D-manno-heptose 1,7-bisphosphate phosphatase: gmhB (CH47_291).
(4) D-glycero-beta-D-manno-Heptose 1-phosphate => ADP-D-glycero-beta-D-manno-heptose. ATP + D-glycero-beta-D-manno-Heptose 1-phosphate <=> Diphosphate + ADP-D-glycero-beta-D-manno-heptose (R05644, EC 2.7.7.70). Catalysed by D-beta-D-heptose 7-phosphate kinase / D-beta-D-heptose 1-phosphate adenosyltransferase: rfaE.
(5) ADP-D-glycero-beta-D-manno-heptose <=> ADP-L-glycero-beta-D-manno-heptose (R05176, EC 5.1.3.20). Catalysed by ADP-L-glycero-D-manno-heptose 6-epimerase: rfaD (CH47_3424).

[Reaction sequence 3]
(1) D-Ribulose 5-phosphate <=> D-Arabinose 5-phosphate. D-Arabinose 5-phosphate <=> D-Ribulose 5-phosphate (R01530, EC 5.3.1.13). Catalysed by arabinose-5-phosphate isomerase: CH47_4043.
(2) D-Arabinose 5-phosphate => 3-Deoxy-D-manno-octulosonate 8-phosphate. 3-Deoxy-D-manno-octulosonate 8-phosphate + Orthophosphate <=> Phosphoenolpyruvate + D-Arabinose 5-phosphate + H2O (R03254, EC 2.5.1.55). Catalysed by 2-dehydro-3-deoxyphosphooctonate aldolase (KDO 8-P synthase): kdsA (CH47_1778).
(3) 3-Deoxy-D-manno-octulosonate 8-phosphate => 3-Deoxy-D-manno-octulosonate. 3-Deoxy-D-manno-octulosonate 8-phosphate + H2O <=> 3-Deoxy-D-manno-octulosonate + Orthophosphate (R03350, EC 3.1.3.45). Catalysed by 3-deoxy-D-manno-octulosonate 8-phosphate phosphatase (KDO 8-P phosphatase): kdsC (CH47_4042).
(4) 3-Deoxy-D-manno-octulosonate => CMP-3-deoxy-D-manno-octulosonate. CTP + 3-Deoxy-D-manno-octulosonate <=> Diphosphate + CMP-3-deoxy-D-manno-octulosonate (R03351, EC 2.7.7.38). Catalysed by 3-deoxy-manno-octulosonate cytidylyltransferase (CMP-KDO synthetase): kdsB (CH47_998).

[Reaction sequence 4]
(1) D-Glucose 1-phosphate => dTDP-glucose. dTTP + D-Glucose 1-phosphate <=> Diphosphate + dTDP-glucose (R02328, EC 2.7.7.24). Catalysed by glucose-1-phosphate thymidylyltransferase: rfbA (CH47_3311).
(2) dTDP-glucose => dTDP-4-oxo-6-deoxy-D-glucose. dTDP-glucose <=> dTDP-4-oxo-6-deoxy-D-glucose + H2O (R06513, EC 4.2.1.46). Catalysed by dTDP-glucose 4,6-dehydratase: rfbB (CH47_3312).
(3) dTDP-4-oxo-6-deoxy-D-glucose => dTDP-4-amino-4,6-dideoxy-D-galactose. dTDP-4-amino-4,6-dideoxy-D-galactose + 2-Oxoglutarate <=> dTDP-4-oxo-6-deoxy-D-glucose + L-Glutamate (R04438, EC 2.6.1.59). Catalysed by dTDP-4-amino-4,6-dideoxygalactose transaminase: wecE (CH47_3309).
(4) dTDP-4-amino-4,6-dideoxy-D-galactose => dTDP-4-acetamido-4,6-dideoxy-alpha-D-galactose. Acetyl-CoA + dTDP-4-amino-4,6-dideoxy-D-galactose <=> CoA + dTDP-4-acetamido-4,6-dideoxy-alpha-D-galactose (R10142, EC 2.3.1.210). Catalysed by dTDP-4-amino-4,6-dideoxy-D-galactose acyltransferase: wecD (CH47_3310).

[Reaction sequence 5]
(1) GDP-mannose => GDP-4-dehydro-6-deoxy-D-mannose. GDP-mannose <=> GDP-4-dehydro-6-deoxy-D-mannose + H2O (R00888, EC 4.2.1.47). Catalysed by GDPmannose 4,6-dehydratase: gmd (CH47_2450).
(2) GDP-4-dehydro-6-deoxy-D-mannose => GDP-L-fucose. GDP-L-fucose + NADP+ <=> GDP-4-dehydro-6-deoxy-D-mannose + NADPH + H+ (R05692, EC 1.1.1.271). Catalysed by GDP-L-fucose synthase: fcl (CH47_2449).

[Reaction sequence 6]
(1) UDP-N-acetyl-alpha-D-glucosamine <=> UDP-N-acetyl-D-mannosamine (R00420, EC 5.1.3.14). Catalysed by UDP-N-acetylglucosamine 2-epimerase (non-hydrolysing): CH47_3314.
(2) UDP-N-acetyl-D-mannosamine => UDP-N-acetyl-D-mannosaminouronate. UDP-N-acetyl-D-mannosamine + 2 NAD+ + H2O <=> UDP-N-acetyl-D-mannosaminouronate + 2 NADH + 2 H+ (R03317, EC 1.1.1.336). Catalysed by UDP-N-acetyl-D-mannosaminuronic acid dehydrogenase: CH47_3313.

[Reaction sequence 7 (genes listed for only part of it)]
(1) Sedoheptulose 7-phosphate <=> D-glycero-alpha-D-manno-Heptose 7-phosphate (R09769, EC 5.3.1.28). Catalysed by D-sedoheptulose 7-phosphate isomerase: gmhA.
(2) D-glycero-alpha-D-manno-Heptose 7-phosphate => D-glycero-alpha-D-manno-Heptose 1,7-bisphosphate. Reaction R09770. No gene is listed for this step.
(3) D-glycero-alpha-D-manno-Heptose 1,7-bisphosphate => D-glycero-alpha-D-manno-Heptose 1-phosphate. D-glycero-alpha-D-manno-Heptose 1,7-bisphosphate + H2O <=> D-glycero-alpha-D-manno-Heptose 1-phosphate + Orthophosphate (R09771, EC 3.1.3.83). Catalysed by D-glycero-D-manno-heptose 1,7-bisphosphate phosphatase: gmhB.
(4) D-glycero-alpha-D-manno-Heptose 1-phosphate => GDP-D-glycero-alpha-D-manno-heptose. Reaction R09772. No gene is listed for this step.

[Reaction sequence 8 (genes listed for only part of it)]
(1) D-Glucose 1-phosphate <=> CDP-glucose. CTP + D-Glucose 1-phosphate <=> Diphosphate + CDP-glucose (R00956, EC 2.7.7.33). Catalysed by glucose-1-phosphate cytidylyltransferase: rfbF (CH47_2462).
(2) CDP-glucose => CDP-4-dehydro-6-deoxy-D-glucose. CDP-glucose <=> CDP-4-dehydro-6-deoxy-D-glucose + H2O (R02426, EC 4.2.1.45). Catalysed by CDP-glucose 4,6-dehydratase: rfbG (CH47_2461).
(3) CDP-4-dehydro-6-deoxy-D-glucose => CDP-4-dehydro-3,6-dideoxy-D-glucose. Reaction R03391 or R03392. No gene is listed for this step.
(4) CDP-4-dehydro-3,6-dideoxy-D-glucose => CDP-abequose. Reaction R08711. No gene is listed for this step.

[Further reactions]
- N-Acetyl-D-mannosamine => N-Acetyl-D-mannosamine 6-phosphate. ATP + N-Acetyl-D-mannosamine <=> ADP + N-Acetyl-D-mannosamine 6-phosphate (R02705, EC 2.7.1.60). Catalysed by N-acylmannosamine kinase: nanK (CH47_588).
- dTDP-4-oxo-6-deoxy-D-glucose <=> dTDP-4-dehydro-beta-L-rhamnose (R06514, EC 5.1.3.13). Catalysed by dTDP-4-dehydrorhamnose 3,5-epimerase: rmlC (CH47_2460).
- D-Mannose 1-phosphate <=> GDP-mannose. GTP + D-Mannose 1-phosphate <=> Diphosphate + GDP-mannose (R00885, EC 2.7.7.13). Catalysed by mannose-1-phosphate guanylyltransferase: CH47_2448.
- N-Acetylneuraminate => N-Acetyl-D-mannosamine. N-Acetylneuraminate <=> N-Acetyl-D-mannosamine + Pyruvate (R01811, EC 4.1.3.3). Catalysed by N-acetylneuraminate lyase: npl (CH47_586).
- D-Glucose 1-phosphate <=> UDP-glucose. UTP + D-Glucose 1-phosphate <=> Diphosphate + UDP-glucose (R00289, EC 2.7.7.9). Catalysed by UTP--glucose-1-phosphate uridylyltransferase: galU (CH47_2128), galU (CH47_2129).
- N-Acetyl-alpha-D-glucosamine 1-phosphate => UDP-N-acetyl-alpha-D-glucosamine. UTP + N-Acetyl-alpha-D-glucosamine 1-phosphate <=> Diphosphate + UDP-N-acetyl-alpha-D-glucosamine (R00416, EC 2.7.7.23). Catalysed by bifunctional UDP-N-acetylglucosamine pyrophosphorylase / glucosamine-1-phosphate N-acetyltransferase: glmU (CH47_3522).

[Compounds on the reference map, across all species]
UDP-glucose; UDP-N-acetyl-alpha-D-glucosamine; UDP-alpha-D-galactose; D-Fructose 6-phosphate; GDP-mannose; D-Glucose 1-phosphate; CMP-N-acetylneuraminate; UDP-glucuronate; UDP-N-acetyl-D-galactosamine; N-Acetylneuraminate; D-Mannose 6-phosphate; GDP-L-fucose; CDP-glucose; UDP-D-galacturonate; D-Mannose 1-phosphate; N-Acetyl-D-mannosamine; dTDP-4-dehydro-beta-L-rhamnose; dTDP-glucose; UDP-N-acetyl-D-mannosamine; CDP-4-dehydro-6-deoxy-D-glucose; GDP-4-dehydro-6-deoxy-D-mannose; CDP-abequose; UDP-L-iduronate; GDP-6-deoxy-D-talose; GDP-6-deoxy-D-mannose; dTDP-6-deoxy-beta-L-talose; dTDP-L-rhamnose; CDP-3,6-dideoxy-D-glucose; CDP-3,6-dideoxy-D-mannose; UDP-alpha-D-galactofuranose; dTDP-4-amino-4,6-dideoxy-D-glucose; CDP-4-dehydro-3,6-dideoxy-D-glucose; dTDP-4-amino-4,6-dideoxy-D-galactose; N-Acetyl-alpha-D-glucosamine 1-phosphate; UDP-N-acetyl-2-amino-2-deoxy-D-glucuronate; UDP-2-acetamido-4-dehydro-2,6-dideoxyglucose; UDP-2-acetamido-4-amino-2,4,6-trideoxy-alpha-D-glucose; dTDP-4-acetamido-4,6-dideoxy-D-glucose; UDP-N-acetyl-D-mannosaminouronate; dTDP-D-fucose; dTDP-4-oxo-6-deoxy-D-glucose; dTDP-3-oxo-6-deoxy-D-glucose; dTDP-3-amino-3,6-dideoxy-D-glucose; UDP-N-acetyl-D-galactosaminuronic acid; CDP-4-dehydro-3,6-dideoxy-D-glucose epimer; CDP-ascarylose; UDP-2,3-diacetamido-2,3-dideoxy-alpha-D-glucuronate; UDP-2,3-diacetamido-2,3-dideoxy-alpha-D-mannuronate; UDP-2-acetamido-2,6-dideoxy-beta-L-arabino-hexos-4-ulose; dTDP-3-amino-3,6-dideoxy-alpha-D-galactopyranose; dTDP-3-dehydro-6-deoxy-alpha-D-galactopyranose; UDP-4-amino-4,6-dideoxy-N-acetyl-beta-L-altrosamine; UDP-2,4-bis(acetamido)-2,4,6-trideoxy-beta-L-altropyranose; 2,4-Bis(acetamido)-2,4,6-trideoxy-beta-L-altropyranose; Pseudaminic acid; CMP-pseudaminic acid; dTDP-3-acetamido-3,6-dideoxy-alpha-D-galactopyranose; UDP-2-acetamido-3-amino-2,3-dideoxy-alpha-D-glucuronate; UDP-2-acetamido-2-deoxy-alpha-D-ribo-hex-3-uluronate; dTDP-4-acetamido-4,6-dideoxy-alpha-D-galactose; GDP-4-dehydro-3,6-dideoxy-alpha-D-mannose; GDP-beta-L-colitose; GDP-4-amino-4,6-dideoxy-alpha-D-mannose; GDP-4-acetamido-4,6-dideoxy-alpha-D-mannose; dTDP-alpha-D-fucofuranose; UDP-2-acetamido-2,6-dideoxy-beta-L-talose; UDP-2-acetamido-2,6-dideoxy-beta-L-lyxo-4-hexulose; UDP-N-acetyl-beta-L-fucosamine; UDP-2-acetamido-2-deoxy-alpha-D-galacturonamide; UDP-2,3-dideoxy-2-acetamido-3-acetamidino-alpha-D-mannuronic acid; UDP-2-acetamido-4-(D-alanylamino)-2,4,6-trideoxy-alpha-D-glucopyranose; UDP-2-acetamido-4-(D-alanylamino)-2,4,6-trideoxy-alpha-D-mannopyranose; 2-Acetamido-4-(D-alanylamino)-2,4,6-trideoxy-D-mannopyranose; 5-N-Acetyl-7-N-(D-alanyl)-legionaminic acid; CMP-5-N-acetyl-7-N-(D-alanyl)-legionaminic acid; UDP-2,4-diacetamido-2,4,6-trideoxy-beta-L-idose; UDP-2,4-diacetamido-2,4,6-trideoxy-beta-L-gulose; 2,4-Diacetamido-2,4,6-trideoxy-beta-L-gulose; 5,7-Diacetamido-3,5,7,9-tetradeoxy-L-glycero-D-galacto-non-2-ulosonic acid; CMP-5,7-diacetamido-3,5,7,9-tetradeoxy-L-glycero-D-galacto-non-2-ulosonic acid; dTDP-3-acetamido-3,6-dideoxy-alpha-D-glucose; UDP-2-acetamido-2,6-dideoxy-beta-L-mannose; UDP-2-acetamido-2,6-dideoxy-beta-L-glucose; UDP-2-acetamido-2,6-dideoxy-alpha-D-galactose; UDP-2-acetamido-2,6-dideoxy-alpha-D-glucose; UDP-2,6-dideoxy-2-acetamidino-beta-L-galactose; UDP-4-amino-4,6-dideoxy-N-acetyl-beta-L-idosamine; GDP-N-formyl-alpha-D-perosamine; UDP-2-acetamido-4-amino-2,4,6-trideoxy-D-galactose; UDP-2-acetamido-2-deoxy-L-altruronic acid

Name of this pathway: O-Antigen nucleotide sugar biosynthesis - Yersinia enterocolitica WA
KEGG pathway yew00541
Class: Metabolism > Glycan biosynthesis and metabolism

The O-antigen is a repetitive glycan polymer with a repeat unit of two to six sugar residues, and comprises the outermost and immunogenic domain of the lipopolysaccharide (map00540). Most of the sugar residues are derived from nucleotide sugars and the genes for their biosynthesis seem to be well conserved among Gram-negative bacterial species. They include UDP-sugars synthesized from Glc-1P via UDP-Glc or from GlcNAc-1P via UDP-GlcNAc, GDP-sugars synthesized from Fru-6P via GDP-Man, and dTDP-sugars and CDP-sugars synthesized from Glc-1P via dTDP-Glc and CDP-Glc, respectively. CMP-sugars are also synthesized from UDP-GlcNAc. The O-antigen nucleotide sugar biosynthesis genes often form gene clusters with glycosyltransferase genes and other processing genes such as for translocation and polymerization.

[Modules complete in this genome]
- CMP-KDO biosynthesis, ribulose-5P => CMP-KDO (M00063)
- ADP-LDmanHep biosynthesis, sedoheptulose-7P => ADP-LDmanHep (M00064)
- Und-P-alpha-L-Ara4N biosynthesis, UDP-Glc => UDP-L-Ara4FN => Und-P-alpha-L-Ara4N (M00761)
- GDP-L-Fuc biosynthesis, GDP-Man => GDP-L-Fuc (M01016)
- UDP-ManNAcA biosynthesis, UDP-GlcNAc => UDP-ManNAcA (M01014)
- dTDP-D-Fuc4NAc biosynthesis, Glc-1P => dTDP-D-Fuc4NAc (M01025)

[Related pathways]
- Amino sugar and nucleotide sugar metabolism
